Terpenoid backbone biosynthesis in Candidatus Stoquefichus sp. KLE1796
Subsystem of 1574263.0 (lanl/friendlyNets), a genome-scale metabolic model of Candidatus Stoquefichus sp. KLE1796. It holds 11 reactions and 7 genes.
The model file names no subsystems; reactions are grouped by the subsystem or pathway that their identifiers have in BiGG, VMH, KEGG or MetaCyc, so a group may be only a fragment of its pathway.

- 2-C-methyl-D-erythritol4-phosphate + NADP ⇌ 1-deoxy-D-xylulose5-phosphate + NADPH + H+ in the cytosol. 1-Deoxy-D-xylulose-5-phosphate isomeroreductase (EC 1.1.1.267), encoded by WP_050635725.1.
- CTP + 2-C-methyl-D-erythritol4-phosphate → PPi + 4--cytidine5-diphospho-2-C-methyl-D-erythritol in the cytosol. CTP: 2-C-Methyl-D-erythritol 4-phosphate cytidylyltransferase (EC 2.7.7.60), encoded by WP_050637656.1.
- 4--cytidine5-diphospho-2-C-methyl-D-erythritol + ATP → ADP + H+ + 2-phospho-4--cytidine5-diphospho-2-C-methyl-D-erythritol in the cytosol. ATP:4-(Cytidine 5'-diphospho)-2-C-methyl-D-erythritol 2-phosphotransferase (EC 2.7.1.148), encoded by WP_050636855.1.
- 2-phospho-4--cytidine5-diphospho-2-C-methyl-D-erythritol ⇌ 2-C-methyl-D-erythritol2-4-cyclodiphosphate + CMP in the cytosol. 2-Phospho-4-(cytidine 5'-diphospho)-2-C-methyl-D-erythritol CMP-lyase (cyclizing) (EC 4.6.1.12), encoded by WP_050637263.1.
- 2 H+ + 2-C-methyl-D-erythritol2-4-cyclodiphosphate + 2 Reducedferredoxin → H2O + 1-Hydroxy-2-methyl-2-butenyl 4-diphosphate + 2 Oxidizedferredoxin in the cytosol. (E)-4-hydroxy-3-methylbut-2-en-1-yl-diphosphate:oxidized ferredoxinoxidoreductase (hydrating) (EC 1.17.7.1), no gene assigned.
- 1-Hydroxy-2-methyl-2-butenyl 4-diphosphate + NADH + H+ → DMAPP + H2O + NAD in the cytosol. 1-hydroxy-2-methyl-2-(E)-butenyl 4-diphosphate reductase (dmpp) (EC 1.17.1.2), encoded by WP_050638264.1.
- Isopentenyldiphosphate + DMAPP → PPi + H+ + Geranyldiphosphate in the cytosol. Dimethylallyl-diphosphate:isopentenyl-diphosphate (EC 2.5.1.1), no gene assigned.
- Geranyldiphosphate + Isopentenyldiphosphate → PPi + H+ + Farnesyldiphosphate in the cytosol. Geranyl-diphosphate:isopentenyl-diphosphate geranyltrans-transferase (EC 2.5.1.10), encoded by WP_050635686.1.
- 4 Isopentenyldiphosphate + Farnesyldiphosphate → 4 PPi + 4 H+ + all-trans-Heptaprenyl diphosphate in the cytosol. (2E,6E)-farnesyl-diphosphate:isopentenyl-diphosphate farnesyltranstransferase (adding 4 isopentenyl units) (EC 2.5.1.30), encoded by WP_050638092.1.
- NADPH + H+ + 1-Hydroxy-2-methyl-2-butenyl 4-diphosphate → H2O + NADP + Isopentenyldiphosphate in the cytosol. isopentenyl-diphosphate:NAD(P)+ oxidoreductase (EC 1.17.1.2), encoded by WP_050638264.1.
- 7 Isopentenyldiphosphate + trans,trans,cis-Geranylgeranyl diphosphate → 7 PPi + 7 H+ + Bactoprenyl diphosphate in the cytosol. (2E,6E)-farnesyl-diphosphate:isopentenyl-diphosphate cistransferase (adding 8 isopentenyl units) (EC 2.5.1.31), no gene assigned.